Transport, periplasmatic in Enterobacter aerogenes EA1509E (part 2 of 2)
Subsystem of AGORA2 Enterobacter aerogenes EA1509E, a genome-scale metabolic model of Enterobacter aerogenes EA1509E, version 2.01. It holds 461 reactions.

230. Glycyl-L-glutamate transport via ABC system, periplasmatic (GLYGLUabcpp)
   ATP [cytosol] + Glycyl-L-glutamate [periplasm] + H2O [cytosol] -> ADP [cytosol] + Glycyl-L-glutamate [cytosol] + H+ [cytosol] + phosphate [cytosol]

231. Glycylleucine diffusion extracellular to periplasm (GLYLEUtex)
   Glycylleucine [extracellular space] <-> Glycylleucine [periplasm]

232. Transport of Glycylleucine by the Apical Pept1 Amino Acid Transporters, periplasmatic (GLYLEUPEPT1tcpp)
   Glycylleucine [periplasm] + H+ [periplasm] -> Glycylleucine [cytosol] + H+ [cytosol]

233. Glycyl-L-methionine diffusion extracellular to periplasm (GLYMETtex)
   Glycyl-L-methionine [extracellular space] <-> Glycyl-L-methionine [periplasm]

234. Glycyl-L-methionine transport via ABC system, periplasmatic (GLYMETabcpp)
   ATP [cytosol] + Glycyl-L-methionine [periplasm] + H2O [cytosol] -> ADP [cytosol] + Glycyl-L-methionine [cytosol] + H+ [cytosol] + phosphate [cytosol]

235. Glycylphenylalanine diffusion extracellular to periplasm (GLYPHEtex)
   Glycylphenylalanine [extracellular space] <-> Glycylphenylalanine [periplasm]

236. Glycyl-L-phenylalanine transport via ABC system, periplasmatic (GLYPHEabcpp)
   ATP [cytosol] + Glycylphenylalanine [periplasm] + H2O [cytosol] -> ADP [cytosol] + Glycylphenylalanine [cytosol] + H+ [cytosol] + phosphate [cytosol]

237. Glycylproline diffusion extracellular to periplasm (GLYPROtex)
   Glycylproline [extracellular space] <-> Glycylproline [periplasm]

238. Glycyl-L-proline transport via ABC system, periplasmatic (GLYPROabcpp)
   ATP [cytosol] + Glycylproline [periplasm] + H2O [cytosol] -> ADP [cytosol] + Glycylproline [cytosol] + H+ [cytosol] + phosphate [cytosol]

239. Glycyl-L-tyrosine diffusion extracellular to periplasm (GLYTYRtex)
   Glycyl-L-tyrosine [extracellular space] <-> Glycyl-L-tyrosine [periplasm]

240. Glycyl-L-tyrosine transport via ABC system, periplasmatic (GLYTYRabcpp)
   ATP [cytosol] + Glycyl-L-tyrosine [periplasm] + H2O [cytosol] -> ADP [cytosol] + Glycyl-L-tyrosine [cytosol] + H+ [cytosol] + phosphate [cytosol]

241. Glycine diffusion extracellular to periplasm (GLYtex)
   Glycine [extracellular space] <-> Glycine [periplasm]

242. Glycine Reversible Transport via Proton Symport, periplasmatic (GLYt2rpp)
   Glycine [periplasm] + H+ [periplasm] <-> Glycine [cytosol] + H+ [cytosol]

243. Guanosine diffusion extracellular to periplasm (GSNtex)
   Guanosine [extracellular space] <-> Guanosine [periplasm]

244. Guanosine Transport in via Proton Symport Reversible, periplasmatic (GSNt2rpp)
   Guanosine [periplasm] + H+ [periplasm] <-> Guanosine [cytosol] + H+ [cytosol]

245. Water diffusion extracellular to periplasm (H2Otex)
   H2O [extracellular space] <-> H2O [periplasm]

246. H2O Transport via Diffusion, periplasmatic (H2Otpp)
   H2O [periplasm] <-> H2O [cytosol]

247. hydrogen transport, periplasmatic (H2tdpp)
   Hydrogen [cytosol] <-> Hydrogen [periplasm]

248. Hydrogen diffusion extracellular to periplasm (H2tex)
   Hydrogen [extracellular space] <-> Hydrogen [periplasm]

249. Hexadecanoate (n-C16:0) diffusion extracellular to periplasm (HDCAtex)
   Hexadecanoate (n-C16:0) [extracellular space] <-> Hexadecanoate (n-C16:0) [periplasm]

250. Hexadecanoate transport via proton symport, periplasmatic (HDCAt2pp)
   H+ [periplasm] + Hexadecanoate (n-C16:0) [periplasm] -> H+ [cytosol] + Hexadecanoate (n-C16:0) [cytosol]

251. hexanesulfonate diffusion extracellular to periplasm (HEXStex)
   hexanesulfonate [extracellular space] <-> hexanesulfonate [periplasm]

252. hexanesulfonate transport via ABC system, periplasmatic (HEXSabcpp)
   ATP [cytosol] + H2O [cytosol] + hexanesulfonate [periplasm] -> ADP [cytosol] + H+ [cytosol] + hexanesulfonate [cytosol] + phosphate [cytosol]

253. Mercury (Hg+2) ABC transporter, periplasmatic (HG2abcpp)
   ATP [cytosol] + H2O [cytosol] + Hg2+ [cytosol] -> ADP [cytosol] + H+ [cytosol] + Hg2+ [periplasm] + phosphate [cytosol]

254. Hg2+ diffusion extracellular to periplasm (HG2tex)
   Hg2+ [extracellular space] <-> Hg2+ [periplasm]

255. L-histidine diffusion extracellular to periplasm (HIS_Ltex)
   L-histidine [extracellular space] <-> L-histidine [periplasm]

256. Transport of L-Histidine by Y+ Transporter, periplasmatic (HISCAT1pp)
   L-histidine [cytosol] <-> L-histidine [periplasm]

257. L-histidine transport via ABC system, periplasmatic (HISabcpp), EC 3.6.3.21
   ATP [cytosol] + H2O [cytosol] + L-histidine [periplasm] -> ADP [cytosol] + H+ [cytosol] + L-histidine [cytosol] + phosphate [cytosol]

258. Hypoxanthine diffusion extracellular to periplasm (HXANtex)
   Hypoxanthine [extracellular space] <-> Hypoxanthine [periplasm]

259. Hypoxanthine transport irreversible, periplasmatic (HYXNtipp)
   Hypoxanthine [periplasm] -> Hypoxanthine [cytosol]

260. proton diffusion extracellular to periplasm (Htex)
   H+ [extracellular space] <-> H+ [periplasm]

261. L-isoleucine diffusion extracellular to periplasm (ILE_Ltex)
   L-isoleucine [extracellular space] <-> L-isoleucine [periplasm]

262. L-isoleucine transport via ABC system, periplasmatic (ILEabcpp)
   ATP [cytosol] + H2O [cytosol] + L-isoleucine [periplasm] -> ADP [cytosol] + H+ [cytosol] + L-isoleucine [cytosol] + phosphate [cytosol]

263. L-isoleucine reversible transport via proton symport, periplasmatic (ILEt2rpp)
   H+ [periplasm] + L-isoleucine [periplasm] <-> H+ [cytosol] + L-isoleucine [cytosol]

264. myo-inositol diffusion extracellular to periplasm (INOSTtex)
   myo-inositol [extracellular space] <-> myo-inositol [periplasm]

265. Transport of Inositol via Proton Symport, periplasmatic (INSTt2rpp)
   H+ [periplasm] + myo-inositol [periplasm] <-> H+ [cytosol] + myo-inositol [cytosol]

266. Inosine diffusion extracellular to periplasm (INStex)
   Inosine [extracellular space] <-> Inosine [periplasm]

267. Inosine Transport in via Proton Symport, Reversible, periplasmatic (INSt2pp)
   H+ [periplasm] + Inosine [periplasm] <-> H+ [cytosol] + Inosine [cytosol]

268. Isethionic acid diffusion extracellular to periplasm (ISETACtex)
   Isethionic acid [extracellular space] <-> Isethionic acid [periplasm]

269. isethionate transport via ABC system, periplasmatic (ISETACabcpp)
   ATP [cytosol] + H2O [cytosol] + Isethionic acid [periplasm] -> ADP [cytosol] + H+ [cytosol] + Isethionic acid [cytosol] + phosphate [cytosol]

270. Isoniazid diffusion extracellular to periplasm (ISNZDtex)
   Isoniazid [extracellular space] <-> Isoniazid [periplasm]

271. Isoniazid permease, periplasmatic (ISNZDppp)
   Isoniazid [periplasm] <-> Isoniazid [cytosol]

272. Kestopentaose (4 fru, 1 glc inulin-type fructo-oligosaccharide) diffusion extracellular to periplasm (KESTOPTtex)
   Kestopentaose (4 fru, 1 glc inulin-type fructo-oligosaccharide) [extracellular space] <-> Kestopentaose (4 fru, 1 glc inulin-type fructo-oligosaccharide) [periplasm]

273. Kestotetraose (3 fru, 1 glc inulin-type fructo-oligosaccharide) diffusion extracellular to periplasm (KESTOTTRtex)
   Kestotetraose (3 fru, 1 glc inulin-type fructo-oligosaccharide) [extracellular space] <-> Kestotetraose (3 fru, 1 glc inulin-type fructo-oligosaccharide) [periplasm]

274. Kestose (2 fru, 1 glc inulin-type fructo-oligosaccharide) diffusion extracellular to periplasm (KESTOtex)
   Kestose (2 fru, 1 glc inulin-type fructo-oligosaccharide) [extracellular space] <-> Kestose (2 fru, 1 glc inulin-type fructo-oligosaccharide) [periplasm]

275. potassium diffusion extracellular to periplasm (Ktex)
   potassium [extracellular space] <-> potassium [periplasm]

276. potassium transport via uniport reversible (facilitated diffusion), periplasmatic (Kt1rpp)
   potassium [periplasm] <-> potassium [cytosol]

277. potassium proton antiporter irreversible, periplasmatic (Kt3pp)
   H+ [periplasm] + potassium [cytosol] -> H+ [cytosol] + potassium [periplasm]

278. Lactulose diffusion extracellular to periplasm (LACTLtex)
   Lactulose [extracellular space] <-> Lactulose [periplasm]

279. Lactulose transport via proton symport, periplasmatic (LACTLtpp)
   H+ [periplasm] + Lactulose [periplasm] <-> H+ [cytosol] + Lactulose [cytosol]

280. D-lactate diffusion extracellular to periplasm (LAC_Dtex)
   D-lactate [extracellular space] <-> D-lactate [periplasm]

281. D-Lactate Transport via Proton Symport, periplasmatic (D_LACt2pp)
   H+ [periplasm] + D-lactate [periplasm] <-> H+ [cytosol] + D-lactate [cytosol]

282. L-lactate diffusion extracellular to periplasm (LAC_Ltex)
   L-lactate [extracellular space] <-> L-lactate [periplasm]

283. L-Lactate Reversible Transport via Proton Symport, periplasmatic (L_LACt2rpp)
   H+ [periplasm] + L-lactate [periplasm] <-> H+ [cytosol] + L-lactate [cytosol]

284. Lactose diffusion extracellular to periplasm (LCTStex)
   Lactose [extracellular space] <-> Lactose [periplasm]

285. lactose transport via ABC system (import), periplasmatic (LCTSabcpp)
   ATP [cytosol] + H2O [cytosol] + Lactose [periplasm] -> ADP [cytosol] + H+ [cytosol] + Lactose [cytosol] + phosphate [cytosol]

286. Lactose transport via proton symport, periplasmatic (LCTStpp)
   H+ [periplasm] + Lactose [periplasm] <-> H+ [cytosol] + Lactose [cytosol]

287. L-cysteate(1-) diffusion extracellular to periplasm (LCYSTtex)
   L-cysteate(1-) [extracellular space] <-> L-cysteate(1-) [periplasm]

288. L-cysteate transport via ABC system, periplasmatic (LCYSTabcpp)
   L-cysteate(1-) [periplasm] + ATP [cytosol] + H2O [cytosol] -> L-cysteate(1-) [cytosol] + ADP [cytosol] + H+ [cytosol] + phosphate [cytosol]

289. L-leucine diffusion extracellular to periplasm (LEU_Ltex)
   L-leucine [extracellular space] <-> L-leucine [periplasm]

290. L-leucine transport via ABC system, periplasmatic (LEUabcpp)
   ATP [cytosol] + H2O [cytosol] + L-leucine [periplasm] -> ADP [cytosol] + H+ [cytosol] + L-leucine [cytosol] + phosphate [cytosol]

291. L-leucine reversible transport via proton symport, periplasmatic (LEUt2rpp)
   H+ [periplasm] + L-leucine [periplasm] <-> H+ [cytosol] + L-leucine [cytosol]

292. Glycodeoxycholic Acid diffusion extracellular to periplasm (M01989tex)
   Glycodeoxycholic Acid [extracellular space] <-> Glycodeoxycholic Acid [periplasm]

293. Maltohexaose diffusion extracellular to periplasm (MALTHXtex)
   Maltohexaose [extracellular space] <-> Maltohexaose [periplasm]

294. maltohexaose transport via ABC system, periplasmatic (MALTHXabcpp)
   ATP [cytosol] + H2O [cytosol] + Maltohexaose [periplasm] -> ADP [cytosol] + H+ [cytosol] + Maltohexaose [cytosol] + phosphate [cytosol]

295. maltotriose diffusion extracellular to periplasm (MALTTRtex)
   maltotriose [extracellular space] <-> maltotriose [periplasm]

296. Maltotriose transport via ABC system, periplasmatic (MALTTRabcpp), EC 3.6.3
   ATP [cytosol] + H2O [cytosol] + maltotriose [periplasm] -> ADP [cytosol] + H+ [cytosol] + maltotriose [cytosol] + phosphate [cytosol]

297. Maltose diffusion extracellular to periplasm (MALTtex)
   Maltose [extracellular space] <-> Maltose [periplasm]

298. maltose transport via ABC system, periplasmatic (MALTabcpp), EC 3.6.3.19
   ATP [cytosol] + H2O [cytosol] + Maltose [periplasm] -> ADP [cytosol] + H+ [cytosol] + Maltose [cytosol] + phosphate [cytosol]

299. maltose transport via PEP:Pyr PTS, periplasmatic (MALTptspp)
   Maltose [periplasm] + Phosphoenolpyruvate [cytosol] -> Maltose 6-phosphate [cytosol] + Pyruvate [cytosol]

300. (S)-malate(2-) diffusion extracellular to periplasm (MAL_Ltex)
   L-malate [extracellular space] <-> L-malate [periplasm]

301. na1[c]/malate symporter, periplasmatic (MALNAtpp)
   L-malate [periplasm] + Sodium [periplasm] <-> L-malate [cytosol] + Sodium [cytosol]

302. L-malate reversible transport via proton symport, periplasmatic (MALt2rpp)
   H+ [periplasm] + L-malate [periplasm] <-> H+ [cytosol] + L-malate [cytosol]

303. Malate transport via proton symport (2 H), periplasmatic (MALt2_2pp)
   2 H+ [periplasm] + L-malate [periplasm] -> 2 H+ [cytosol] + L-malate [cytosol]

304. D-Mannose 6-phosphate diffusion extracellular to periplasm (MAN6Ptex)
   D-Mannose 6-phosphate [extracellular space] <-> D-Mannose 6-phosphate [periplasm]

305. Mannose-6-phosphate transport via phosphate antiport, periplasmatic (MAN6Pt6_2pp)
   D-Mannose 6-phosphate [periplasm] + 2 phosphate [cytosol] -> D-Mannose 6-phosphate [cytosol] + 2 phosphate [periplasm]

306. mannotriose (beta-1,4) diffusion extracellular to periplasm (MANTRtex)
   mannotriose (beta-1,4) [extracellular space] <-> mannotriose (beta-1,4) [periplasm]

307. mannotriose transport via ABC transporter, periplasmatic (MANTRabcpp)
   ATP [cytosol] + H2O [cytosol] + mannotriose (beta-1,4) [periplasm] -> ADP [cytosol] + H+ [cytosol] + mannotriose (beta-1,4) [cytosol] + phosphate [cytosol]

308. D-Mannose diffusion extracellular to periplasm (MANtex)
   D-Mannose [extracellular space] <-> D-Mannose [periplasm]

309. mannose transport via ABC transporter, periplasmatic (MANabcpp)
   ATP [cytosol] + H2O [cytosol] + D-Mannose [periplasm] -> ADP [cytosol] + H+ [cytosol] + D-Mannose [cytosol] + phosphate [cytosol]

310. D-mannose transport via PEP:Pyr PTS, periplasmatic (MANptspp)
   D-Mannose [periplasm] + Phosphoenolpyruvate [cytosol] -> D-Mannose 6-phosphate [cytosol] + Pyruvate [cytosol]

311. Melibiose diffusion extracellular to periplasm (MELIBtex)
   Melibiose [extracellular space] <-> Melibiose [periplasm]

312. melibiose transport via ABC system (import), periplasmatic (MELIBabcpp)
   ATP [cytosol] + H2O [cytosol] + Melibiose [periplasm] -> ADP [cytosol] + H+ [cytosol] + Melibiose [cytosol] + phosphate [cytosol]

313. Melibiose transport in via symport, reversible, periplasmatic (MELIBt2rpp)
   H+ [periplasm] + Melibiose [periplasm] <-> H+ [cytosol] + Melibiose [cytosol]

314. methanol diffusion extracellular to periplasm (MEOHtex)
   methanol [extracellular space] <-> methanol [periplasm]

315. Methanol Diffusion, periplasmatic (MEOHt2pp)
   methanol [periplasm] <-> methanol [cytosol]

316. L-methionyl-L-alanine diffusion extracellular to periplasm (METALAtex)
   L-methionyl-L-alanine [extracellular space] <-> L-methionyl-L-alanine [periplasm]

317. L-methionyl-L-alanine transport via ABC system, periplasmatic (METALAabcpp)
   ATP [cytosol] + H2O [cytosol] + L-methionyl-L-alanine [periplasm] -> ADP [cytosol] + H+ [cytosol] + L-methionyl-L-alanine [cytosol] + phosphate [cytosol]

318. L-methionine-R-sulfoxide diffusion extracellular to periplasm (METSOX_R_Ltex)
   L-methionine-R-sulfoxide [extracellular space] <-> L-methionine-R-sulfoxide [periplasm]

319. L-methionine R-oxide transport via ABC system, periplasmatic (METSOX2abcpp)
   ATP [cytosol] + H2O [cytosol] + L-methionine-R-sulfoxide [periplasm] -> ADP [cytosol] + H+ [cytosol] + L-methionine-R-sulfoxide [cytosol] + phosphate [cytosol]

320. L-Methionine Sulfoxide diffusion extracellular to periplasm (METSOX_S_Ltex)
   L-Methionine Sulfoxide [extracellular space] <-> L-Methionine Sulfoxide [periplasm]

321. L-methionine S-oxide transport via ABC system, periplasmatic (METSOX1abcpp)
   ATP [cytosol] + H2O [cytosol] + L-Methionine Sulfoxide [periplasm] -> ADP [cytosol] + H+ [cytosol] + L-Methionine Sulfoxide [cytosol] + phosphate [cytosol]

322. D-Methionine diffusion extracellular to periplasm (MET_Dtex)
   D-Methionine [extracellular space] <-> D-Methionine [periplasm]

323. D-methionine transport via ABC system, periplasmatic (METDabcpp)
   ATP [cytosol] + H2O [cytosol] + D-Methionine [periplasm] -> ADP [cytosol] + H+ [cytosol] + D-Methionine [cytosol] + phosphate [cytosol]

324. L-methionine diffusion extracellular to periplasm (MET_Ltex)
   L-methionine [extracellular space] <-> L-methionine [periplasm]

325. L-methionine transport via ABC system, periplasmatic (METabcpp)
   ATP [cytosol] + H2O [cytosol] + L-methionine [periplasm] -> ADP [cytosol] + H+ [cytosol] + L-methionine [cytosol] + phosphate [cytosol]

326. magnesium diffusion extracellular to periplasm (MG2tex)
   magnesium [extracellular space] <-> magnesium [periplasm]

327. magnesium transport via ABC system, periplasmatic (MG2abcpp)
   ATP [cytosol] + H2O [cytosol] + magnesium [periplasm] -> ADP [cytosol] + H+ [cytosol] + magnesium [cytosol] + phosphate [cytosol]

328. magnesium transport in/out via permease (no H+), periplasmatic (MGt5pp)
   magnesium [cytosol] <-> magnesium [periplasm]

329. Menaquinone Secretion/ Uptake (Menaquinone 8), periplasmatic (MK8tpp)
   Menaquinone 8 [cytosol] <-> Menaquinone 8 [periplasm]

330. Menaquinone 8 diffusion extracellular to periplasm (MQN8tex)
   Menaquinone 8 [extracellular space] <-> Menaquinone 8 [periplasm]

331. Mn2+ diffusion extracellular to periplasm (MN2tex)
   Mn2+ [extracellular space] <-> Mn2+ [periplasm]

332. manganese transport via ABC system, periplasmatic (MNabcpp)
   ATP [cytosol] + H2O [cytosol] + Mn2+ [periplasm] -> ADP [cytosol] + H+ [cytosol] + Mn2+ [cytosol] + phosphate [cytosol]

333. manganese transport in via proton symport, periplasmatic (MNt2pp)
   H+ [periplasm] + Mn2+ [periplasm] -> H+ [cytosol] + Mn2+ [cytosol]

334. D-Mannitol diffusion extracellular to periplasm (MNLtex)
   D-Mannitol [extracellular space] <-> D-Mannitol [periplasm]

335. mannitol transport via PEP:Pyr PTS, periplasmatic (MNLptspp)
   D-Mannitol [periplasm] + Phosphoenolpyruvate [cytosol] -> D-Mannitol 1-phosphate [cytosol] + Pyruvate [cytosol]

336. 3-(n-Morpholino)Propanesulfonic Acid diffusion extracellular to periplasm (MOPStex)
   3-(n-Morpholino)Propanesulfonic Acid [extracellular space] <-> 3-(n-Morpholino)Propanesulfonic Acid [periplasm]

337. MOPS transport via ABC system, periplasmatic (MOPSabcpp)
   ATP [cytosol] + H2O [cytosol] + 3-(n-Morpholino)Propanesulfonic Acid [periplasm] -> ADP [cytosol] + H+ [cytosol] + 3-(n-Morpholino)Propanesulfonic Acid [cytosol] + phosphate [cytosol]

338. methanesulfonate diffusion extracellular to periplasm (MSO3tex)
   methanesulfonate [extracellular space] <-> methanesulfonate [periplasm]

339. methanesulfonate transport via ABC system (periplasm), periplasmatic (MSO3abcpp)
   ATP [cytosol] + H2O [cytosol] + methanesulfonate [periplasm] -> ADP [cytosol] + H+ [cytosol] + methanesulfonate [cytosol] + phosphate [cytosol]

340. Sodium diffusion extracellular to periplasm (NA1tex)
   Sodium [extracellular space] <-> Sodium [periplasm]

341. sodium transport out via proton antiport, periplasmatic (NAt3pp)
   H+ [periplasm] + Sodium [cytosol] -> H+ [cytosol] + Sodium [periplasm]

342. Transport of Ammonium ion, periplasmatic (NH4tbpp)
   Ammonium [periplasm] <-> Ammonium [cytosol]

343. Ammonium diffusion extracellular to periplasm (NH4tex)
   Ammonium [extracellular space] <-> Ammonium [periplasm]

344. nickel diffusion extracellular to periplasm (NI2tex)
   nickel [extracellular space] <-> nickel [periplasm]

345. nickel transport via ABC system, periplasmatic (NIabcpp)
   ATP [cytosol] + H2O [cytosol] + nickel [periplasm] -> ADP [cytosol] + H+ [cytosol] + nickel [cytosol] + phosphate [cytosol]

346. NMN diffusion extracellular to periplasm (NMNtex)
   NMN [extracellular space] <-> NMN [periplasm]

347. NMN permease, periplasmatic (NMNPpp)
   NMN [periplasm] -> NMN [cytosol]

348. Nitrite diffusion extracellular to periplasm (NO2tex)
   Nitrite [extracellular space] <-> Nitrite [periplasm]

349. Nitrate diffusion extracellular to periplasm (NO3tex)
   Nitrate [extracellular space] <-> Nitrate [periplasm]

350. nitrate transport via ABC system, periplasmatic (NO3abcpp), EC 3.6.3.26
   ATP [cytosol] + H2O [cytosol] + Nitrate [periplasm] -> ADP [cytosol] + H+ [cytosol] + Nitrate [cytosol] + phosphate [cytosol]

351. nitrate transport in via proton symport, periplasmatic (NO3t2pp)
   H+ [periplasm] + Nitrate [periplasm] -> H+ [cytosol] + Nitrate [cytosol]

352. nitrate transport in via nitrite antiport, periplasmatic (NO3t7pp)
   Nitrite [cytosol] + Nitrate [periplasm] -> Nitrite [periplasm] + Nitrate [cytosol]

353. O2 transport in via diffusion, periplasmatic (O2t5ipp)
   O2 [periplasm] -> O2 [cytosol]

354. O2 diffusion extracellular to periplasm (O2tex)
   O2 [extracellular space] <-> O2 [periplasm]

355. octadecanoate (n-C18:0) diffusion extracellular to periplasm (OCDCAtex)
   octadecanoate (n-C18:0) [extracellular space] <-> octadecanoate (n-C18:0) [periplasm]

356. Octadecanoate transport via proton symport, periplasmatic (OCDCAt2pp)
   H+ [periplasm] + octadecanoate (n-C18:0) [periplasm] -> H+ [cytosol] + octadecanoate (n-C18:0) [cytosol]

357. Oxalate secretion by diffusion, periplasmatic (OXAtepp)
   oxalate(2-) [cytosol] -> oxalate(2-) [periplasm]

358. oxalate(2-) diffusion extracellular to periplasm (OXAtex)
   oxalate(2-) [extracellular space] <-> oxalate(2-) [periplasm]

359. phenylacetate diffusion extracellular to periplasm (PACtex)
   phenylacetate [extracellular space] <-> phenylacetate [periplasm]

360. phenylacetate transport in via proton symporter, periplasmatic (PACt2rpp)
   H+ [periplasm] + phenylacetate [periplasm] <-> H+ [cytosol] + phenylacetate [cytosol]

361. Lead diffusion extracellular to periplasm (PBtex)
   Lead [extracellular space] <-> Lead [periplasm]

362. Lead (Pb+2) ABC transporter, periplasmatic (PBtpp)
   ATP [cytosol] + H2O [cytosol] + Lead [cytosol] -> ADP [cytosol] + H+ [cytosol] + Lead [periplasm] + phosphate [cytosol]

363. p-Cresol diffusion extracellular to periplasm (PCRESOLtex)
   p-Cresol [extracellular space] <-> p-Cresol [periplasm]

364. p-cresol transport via proton symport, periplasmatic (PCRESOLt2rpp)
   H+ [periplasm] + p-Cresol [periplasm] <-> H+ [cytosol] + p-Cresol [cytosol]

365. Protoheme diffusion extracellular to periplasm (PHEMEtex)
   Protoheme [extracellular space] <-> Protoheme [periplasm]

366. Heme transport via ABC system, periplasmatic (HEMEtipp)
   ATP [cytosol] + H2O [cytosol] + Protoheme [periplasm] -> ADP [cytosol] + H+ [cytosol] + Protoheme [cytosol] + phosphate [cytosol]

367. L-phenylalanine diffusion extracellular to periplasm (PHE_Ltex)
   L-phenylalanine [extracellular space] <-> L-phenylalanine [periplasm]

368. L-phenylalanine transport via proton symport, periplasmatic (PHEt2pp)
   H+ [periplasm] + L-phenylalanine [periplasm] -> H+ [cytosol] + L-phenylalanine [cytosol]

369. Transport of L-Phenylalanine  via Diffusion, periplasmatic (PHEtecpp)
   L-phenylalanine [periplasm] <-> L-phenylalanine [cytosol]

370. Pimelate diffusion extracellular to periplasm (PIMEtex)
   Pimelate [extracellular space] <-> Pimelate [periplasm]

371. pimelate transport via diffusion, reversible, periplasmatic (PIMEtrpp)
   Pimelate [periplasm] <-> Pimelate [cytosol]

372. phosphate transport via ABC system, periplasmatic (PIabcpp)
   ATP [cytosol] + H2O [cytosol] + phosphate [periplasm] -> ADP [cytosol] + H+ [cytosol] + 2 phosphate [cytosol]

373. PIt6b irreversible, periplasmatic (PIt6bipp)
   H+ [periplasm] + phosphate [periplasm] -> H+ [cytosol] + phosphate [cytosol]

374. PIt7ir, periplasmatic (PIt7irpp)
   3 Sodium [periplasm] + phosphate [periplasm] -> 3 Sodium [cytosol] + phosphate [cytosol]

375. hydrogenphosphate diffusion extracellular to periplasm (PItex)
   phosphate [extracellular space] <-> phosphate [periplasm]

376. (R)-Pantothenate diffusion extracellular to periplasm (PNTO_Rtex)
   (R)-Pantothenate [extracellular space] <-> (R)-Pantothenate [periplasm]

377. Pantothenate sodium symporter, periplasmatic (PNTOt4pp)
   Sodium [periplasm] + (R)-Pantothenate [periplasm] -> Sodium [cytosol] + (R)-Pantothenate [cytosol]

378. Diphosphate exporter, periplasmatic (PPItepp)
   Diphosphate [cytosol] -> Diphosphate [periplasm]

379. Diphosphate diffusion extracellular to periplasm (PPItex)
   Diphosphate [extracellular space] <-> Diphosphate [periplasm]

380. Phenylpropanoate diffusion extracellular to periplasm (PPPNtex)
   Phenylpropanoate [extracellular space] <-> Phenylpropanoate [periplasm]

381. 3-phenylpropionate transport via proton symport, reversible, periplasmatic (PPPNt2rpp)
   H+ [periplasm] + Phenylpropanoate [periplasm] <-> H+ [cytosol] + Phenylpropanoate [cytosol]

382. L-proline diffusion extracellular to periplasm (PRO_Ltex)
   L-proline [extracellular space] <-> L-proline [periplasm]

383. Transport of Proline via Pat4, periplasmatic (PROPAT4tepp)
   L-proline [periplasm] <-> L-proline [cytosol]

384. L-proline transport via ABC system, periplasmatic (PROabcpp)
   ATP [cytosol] + H2O [cytosol] + L-proline [periplasm] -> ADP [cytosol] + H+ [cytosol] + phosphate [cytosol] + L-proline [cytosol]

385. L proline transport in via proton symport, periplasmatic (PROt2pp)
   H+ [periplasm] + L-proline [periplasm] -> H+ [cytosol] + L-proline [cytosol]

386. Na+/Proline-L Symporter, periplasmatic (PROt4pp)
   Sodium [periplasm] + L-proline [periplasm] -> Sodium [cytosol] + L-proline [cytosol]

387. R406 diffusion extracellular to periplasm (R406tex)
   R406 [extracellular space] <-> R406 [periplasm]

388. R788 (Fostamatinib) diffusion extracellular to periplasm (R788tex)
   R788 (Fostamatinib) [extracellular space] <-> R788 (Fostamatinib) [periplasm]

389. Raffinose diffusion extracellular to periplasm (RAFFINtex)
   Raffinose [extracellular space] <-> Raffinose [periplasm]

390. raffinose transport via ABC system (import), periplasmatic (RAFFabcpp)
   ATP [cytosol] + H2O [cytosol] + Raffinose [periplasm] -> ADP [cytosol] + H+ [cytosol] + phosphate [cytosol] + Raffinose [cytosol]

391. D-ribose diffusion extracellular to periplasm (RIB_Dtex)
   D-ribose [extracellular space] <-> D-ribose [periplasm]

392. D-ribose transport via ABC system, periplasmatic (RIBabcpp), EC 3.6.3.17
   ATP [cytosol] + H2O [cytosol] + D-ribose [periplasm] -> ADP [cytosol] + H+ [cytosol] + phosphate [cytosol] + D-ribose [cytosol]

393. D-ribose transport out via ABC system, periplasmatic (RIBABCtepp)
   ATP [cytosol] + H2O [cytosol] + D-ribose [cytosol] -> ADP [cytosol] + H+ [cytosol] + phosphate [cytosol] + D-ribose [periplasm]

394. L-Rhamnose diffusion extracellular to periplasm (RMNtex)
   L-Rhamnose [extracellular space] <-> L-Rhamnose [periplasm]

395. L-rhamnose transport via proton symport, periplasmatic (RMNt2pp)
   H+ [periplasm] + L-Rhamnose [periplasm] <-> H+ [cytosol] + L-Rhamnose [cytosol]

396. Salicin diffusion extracellular to periplasm (SALCNtex)
   Salicin [extracellular space] <-> Salicin [periplasm]

397. salicin transport via PEP:Pyr PTS, periplasmatic (SALCptspp)
   Phosphoenolpyruvate [cytosol] + Salicin [periplasm] -> Pyruvate [cytosol] + Salicin 6-phosphate [cytosol]

398. D-glucitol diffusion extracellular to periplasm (SBT_Dtex)
   D-glucitol [extracellular space] <-> D-glucitol [periplasm]

399. D sorbitol transport via PEPPyr PTS, periplasmatic (SBTptspp)
   Phosphoenolpyruvate [cytosol] + D-glucitol [periplasm] -> Pyruvate [cytosol] + D-Sorbitol 6-phosphate [cytosol]

400. D-serine diffusion extracellular to periplasm (SER_Dtex)
   D-serine [extracellular space] <-> D-serine [periplasm]

401. d_Serine transport via proton symport, periplasmatic (DSERt2rpp)
   H+ [periplasm] + D-serine [periplasm] <-> H+ [cytosol] + D-serine [cytosol]

402. L-serine diffusion extracellular to periplasm (SER_Ltex)
   L-serine [extracellular space] <-> L-serine [periplasm]

403. Major Facilitator (Mfs) Tcdb:2.A.18.8.1, periplasmatic (r2471pp)
   H+ [periplasm] + L-serine [periplasm] -> H+ [cytosol] + L-serine [cytosol]

404. Major Facilitator (Mfs) Tcdb:2.A.1.44.1, periplasmatic (r2526pp)
   L-serine [periplasm] <-> L-serine [cytosol]

405. sulfate diffusion extracellular to periplasm (SO4tex)
   sulfate [extracellular space] <-> sulfate [periplasm]

406. sulfate transport in via proton symport, periplasmatic (SO4t2pp)
   H+ [periplasm] + sulfate [periplasm] <-> H+ [cytosol] + sulfate [cytosol]

407. sulfate transport via ABC system, periplasmatic (SULabcpp), EC 3.6.3.25
   ATP [cytosol] + H2O [cytosol] + sulfate [periplasm] -> ADP [cytosol] + H+ [cytosol] + phosphate [cytosol] + sulfate [cytosol]

408. Spermidine diffusion extracellular to periplasm (SPMDtex)
   Spermidine [extracellular space] <-> Spermidine [periplasm]

409. spermidine transport via ABC system, periplasmatic (SPMDabcpp), EC 3.6.3.31
   ATP [cytosol] + H2O [cytosol] + Spermidine [periplasm] -> ADP [cytosol] + H+ [cytosol] + phosphate [cytosol] + Spermidine [cytosol]

410. spermidine excretion (cytosol to extracellular), periplasmatic (SPMDtex2pp)
   Spermidine [cytosol] -> Spermidine [periplasm]

411. Stachyose diffusion extracellular to periplasm (STYStex)
   Stachyose [extracellular space] <-> Stachyose [periplasm]

412. stachyose transport via ABC system (import), periplasmatic (STYSabcpp)
   ATP [cytosol] + H2O [cytosol] + Stachyose [periplasm] -> ADP [cytosol] + H+ [cytosol] + phosphate [cytosol] + Stachyose [cytosol]

413. Succinate diffusion extracellular to periplasm (SUCCtex)
   Succinate [extracellular space] <-> Succinate [periplasm]

414. succinate transport via proton symport (2 H), periplasmatic (SUCCt2_2pp)
   2 H+ [periplasm] + Succinate [periplasm] -> 2 H+ [cytosol] + Succinate [cytosol]

415. Succinate transport via diffusion, periplasmatic (SUCCtpp)
   Succinate [cytosol] <-> Succinate [periplasm]

416. Succintate transport via proton symport (3 H), periplasmatic (SUCCt2_3pp)
   3 H+ [periplasm] + Succinate [periplasm] -> 3 H+ [cytosol] + Succinate [cytosol]

417. Sucrose diffusion extracellular to periplasm (SUCRtex)
   Sucrose [extracellular space] <-> Sucrose [periplasm]

418. sucrose transport via PEP:Pyr PTS, periplasmatic (SUCptspp)
   Phosphoenolpyruvate [cytosol] + Sucrose [periplasm] -> Pyruvate [cytosol] + Sucrose 6-phosphate [cytosol]

419. sulfoacetate diffusion extracellular to periplasm (SULFACtex)
   sulfoacetate [extracellular space] <-> sulfoacetate [periplasm]

420. sulfoacetate transport via ABC system, periplasmatic (SULFACabcpp)
   ATP [cytosol] + H2O [cytosol] + sulfoacetate [periplasm] -> ADP [cytosol] + H+ [cytosol] + phosphate [cytosol] + sulfoacetate [cytosol]

421. Taurine diffusion extracellular to periplasm (TAURtex)
   Taurine [extracellular space] <-> Taurine [periplasm]

422. taurine transport via ABC system, periplasmatic (TAURabcpp), EC 3.6.3.36
   ATP [cytosol] + H2O [cytosol] + Taurine [periplasm] -> ADP [cytosol] + H+ [cytosol] + phosphate [cytosol] + Taurine [cytosol]

423. Taurocholate diffusion extracellular to periplasm (TCHOLAtex)
   taurocholate [extracellular space] <-> taurocholate [periplasm]

424. taurochenodeoxycholate diffusion extracellular to periplasm (TDCHOLAtex)
   taurochenodeoxycholate [extracellular space] <-> taurochenodeoxycholate [periplasm]

425. Taurodeoxycholic acid diffusion extracellular to periplasm (TDECHOLAtex)
   Taurodeoxycholic acid [extracellular space] <-> Taurodeoxycholic acid [periplasm]

426. Thiamin diffusion extracellular to periplasm (THMtex)
   Thiamin [extracellular space] <-> Thiamin [periplasm]

427. thiamine transport via ABC system, periplasmatic (THMabcpp)
   ATP [cytosol] + H2O [cytosol] + Thiamin [periplasm] -> ADP [cytosol] + H+ [cytosol] + phosphate [cytosol] + Thiamin [cytosol]

428. Thiamine Transport in via Proton Antiport, periplasmatic (THMt3pp)
   H+ [cytosol] + Thiamin [periplasm] <-> H+ [periplasm] + Thiamin [cytosol]

429. L-threonine diffusion extracellular to periplasm (THR_Ltex)
   L-threonine [extracellular space] <-> L-threonine [periplasm]

430. L-threonine reversible transport via proton symport, periplasmatic (THRt2rpp)
   H+ [periplasm] + L-threonine [periplasm] <-> H+ [cytosol] + L-threonine [cytosol]

431. Thymidine diffusion extracellular to periplasm (THYMDtex)
   Thymidine [extracellular space] <-> Thymidine [periplasm]

432. Thymidine Transport in via Proton Symport Reversible, periplasmatic (THMDt2rpp)
   H+ [periplasm] + Thymidine [periplasm] <-> H+ [cytosol] + Thymidine [cytosol]

433. Trimethylamine N-oxide diffusion extracellular to periplasm (TMAOtex)
   Trimethylamine N-oxide [extracellular space] <-> Trimethylamine N-oxide [periplasm]

434. trimethylamine diffusion extracellular to periplasm (TMAtex)
   trimethylamine [extracellular space] <-> trimethylamine [periplasm]

435. Trimethylamine transport via proton symport, reversible, periplasmatic (TMAt2rpp)
   H+ [periplasm] + trimethylamine [periplasm] <-> H+ [cytosol] + trimethylamine [cytosol]

436. Trehalose diffusion extracellular to periplasm (TREtex)
   Trehalose [extracellular space] <-> Trehalose [periplasm]

437. trehalose transport via PEP:Pyr PTS, periplasmatic (TREptspp), EC 2.7.1.69
   Phosphoenolpyruvate [cytosol] + Trehalose [periplasm] -> Pyruvate [cytosol] + alpha,alpha-Trehalose 6-phosphate [cytosol]

438. L-tryptophan diffusion extracellular to periplasm (TRP_Ltex)
   L-tryptophan [extracellular space] <-> L-tryptophan [periplasm]

439. L-tryptophan reversible transport via proton symport, periplasmatic (TRPt2rpp)
   H+ [periplasm] + L-tryptophan [periplasm] <-> H+ [cytosol] + L-tryptophan [cytosol]

440. thiosulfate(2-) diffusion extracellular to periplasm (TSULtex)
   thiosulfate(2-) [extracellular space] <-> thiosulfate(2-) [periplasm]

441. thiosulfate transport via ABC system, periplasmatic (TSULabcpp), EC 3.6.3.25
   ATP [cytosol] + H2O [cytosol] + thiosulfate(2-) [periplasm] -> ADP [cytosol] + H+ [cytosol] + phosphate [cytosol] + thiosulfate(2-) [cytosol]

442. tetradecanoate (n-C14:0) diffusion extracellular to periplasm (TTDCAtex)
   tetradecanoate (n-C14:0) [extracellular space] <-> tetradecanoate (n-C14:0) [periplasm]

443. Tetradecanoate transport via proton symport, periplasmatic (TTDCAt2pp)
   H+ [periplasm] + tetradecanoate (n-C14:0) [periplasm] -> H+ [cytosol] + tetradecanoate (n-C14:0) [cytosol]

444. L-tyrosine diffusion extracellular to periplasm (TYR_Ltex)
   L-tyrosine [extracellular space] <-> L-tyrosine [periplasm]

445. L-tyrosine reversible transport via proton symport, periplasmatic (TYRt2rpp)
   H+ [periplasm] + L-tyrosine [periplasm] <-> H+ [cytosol] + L-tyrosine [cytosol]

446. uracil diffusion extracellular to periplasm (URAtex)
   uracil [extracellular space] <-> uracil [periplasm]

447. uracil transport in via proton symport, periplasmatic (URAt2pp)
   H+ [periplasm] + uracil [periplasm] -> H+ [cytosol] + uracil [cytosol]

448. Urea diffusion extracellular to periplasm (UREAtex)
   Urea [extracellular space] <-> Urea [periplasm]

449. Urea Transport via Facilitate Diffusion, periplasmatic (UREAtpp)
   Urea [periplasm] <-> Urea [cytosol]

450. Uridine diffusion extracellular to periplasm (URItex)
   Uridine [extracellular space] <-> Uridine [periplasm]

451. Uridine Transport in via Proton Symport Reversible, periplasmatic (URIt2rpp)
   H+ [periplasm] + Uridine [periplasm] <-> H+ [cytosol] + Uridine [cytosol]

452. L-valine diffusion extracellular to periplasm (VAL_Ltex)
   L-valine [extracellular space] <-> L-valine [periplasm]

453. L-valine transport via ABC system, periplasmatic (VALabcpp)
   ATP [cytosol] + H2O [cytosol] + L-valine [periplasm] -> ADP [cytosol] + H+ [cytosol] + phosphate [cytosol] + L-valine [cytosol]

454. L-valine reversible transport via proton symport, periplasmatic (VALt2rpp)
   H+ [periplasm] + L-valine [periplasm] <-> H+ [cytosol] + L-valine [cytosol]

455. Xanthine diffusion extracellular to periplasm (XANtex)
   Xanthine [extracellular space] <-> Xanthine [periplasm]

456. xanthine transport in via proton symport, periplasmatic (XANt2pp)
   H+ [periplasm] + Xanthine [periplasm] -> H+ [cytosol] + Xanthine [cytosol]

457. aldehydo-D-xylose diffusion extracellular to periplasm (XYL_Dtex)
   aldehydo-D-xylose [extracellular space] <-> aldehydo-D-xylose [periplasm]

458. D-xylose transport via ABC system, periplasmatic (XYLabcpp)
   ATP [cytosol] + H2O [cytosol] + aldehydo-D-xylose [periplasm] -> ADP [cytosol] + H+ [cytosol] + phosphate [cytosol] + aldehydo-D-xylose [cytosol]

459. D-Xylose Reversible Transport, periplasmatic (XYLtpp)
   aldehydo-D-xylose [periplasm] <-> aldehydo-D-xylose [cytosol]

460. Zinc diffusion extracellular to periplasm (ZN2tex)
   Zinc [extracellular space] <-> Zinc [periplasm]

461. zinc transport via ABC system, periplasmatic (ZNabcpp), EC 3.6.3.5
   ATP [cytosol] + H2O [cytosol] + Zinc [periplasm] -> ADP [cytosol] + H+ [cytosol] + phosphate [cytosol] + Zinc [cytosol]